Diacylglycerol O-acyltransferase 1 (gene DGAT1, UniProt O75907, HMDBP00243, locus 8q24.3); also called ACAT-related gene product 1, Diglyceride acyltransferase, Acyl-CoA retinol O-fatty-acyltransferase, ARAT, Retinol O-fatty-acyltransferase (part 101 of 114)

Organism: Homo sapiens

Associated metabolites
TG(18:1(9Z)/16:0/18:4(6Z,9Z,12Z,15Z)); TG(18:1(9Z)/16:0/20:4(8Z,11Z,14Z,17Z)); TG(18:1(9Z)/16:0/O-18:0); TG(18:1(9Z)/18:0/18:1(9Z)); TG(18:1(9Z)/18:0/20:1(11Z)); TG(18:1(9Z)/18:0/20:3(5Z,8Z,11Z)); TG(18:1(9Z)/18:0/22:1(13Z)); TG(18:1(9Z)/18:0/24:1(15Z)); TG(18:1(9Z)/18:0/18:2(9Z,12Z)); TG(18:1(9Z)/18:0/18:3(6Z,9Z,12Z)); TG(18:1(9Z)/18:0/20:2n6); TG(18:1(9Z)/18:0/20:3n6); TG(18:1(9Z)/18:0/20:4(5Z,8Z,11Z,14Z)); TG(18:1(9Z)/18:0/22:2(13Z,16Z)); TG(18:1(9Z)/18:0/22:4(7Z,10Z,13Z,16Z)); TG(18:1(9Z)/18:0/22:5(4Z,7Z,10Z,13Z,16Z)); TG(18:1(9Z)/18:0/18:4(6Z,9Z,12Z,15Z)); TG(18:1(9Z)/18:0/20:4(8Z,11Z,14Z,17Z)); TG(18:1(9Z)/18:0/20:5(5Z,8Z,11Z,14Z,17Z)); TG(18:1(9Z)/18:0/22:5(7Z,10Z,13Z,16Z,19Z)); TG(18:1(9Z)/18:0/22:6(4Z,7Z,10Z,13Z,16Z,19Z)); TG(18:1(9Z)/18:0/O-18:0); TG(18:1(9Z)/20:0/18:1(9Z)); TG(18:1(9Z)/20:0/20:3(5Z,8Z,11Z)); TG(18:1(9Z)/20:0/22:1(13Z)); TG(18:1(9Z)/20:0/24:1(15Z)); TG(18:1(9Z)/20:0/18:2(9Z,12Z)); TG(18:1(9Z)/20:0/18:3(6Z,9Z,12Z)); TG(18:1(9Z)/20:0/20:2n6); TG(18:1(9Z)/20:0/20:3n6); TG(18:1(9Z)/20:0/22:2(13Z,16Z)); TG(18:1(9Z)/20:0/22:4(7Z,10Z,13Z,16Z)); TG(18:1(9Z)/20:0/22:5(4Z,7Z,10Z,13Z,16Z)); TG(18:1(9Z)/20:0/18:3(9Z,12Z,15Z)); TG(18:1(9Z)/20:0/18:4(6Z,9Z,12Z,15Z)); TG(18:1(9Z)/20:0/20:4(8Z,11Z,14Z,17Z)); TG(18:1(9Z)/20:0/20:5(5Z,8Z,11Z,14Z,17Z)); TG(18:1(9Z)/20:0/22:5(7Z,10Z,13Z,16Z,19Z)); TG(18:1(9Z)/20:0/22:6(4Z,7Z,10Z,13Z,16Z,19Z)); TG(18:1(9Z)/20:0/O-18:0); TG(18:1(9Z)/22:0/18:1(9Z)); TG(18:1(9Z)/22:0/20:1(11Z)); TG(18:1(9Z)/22:0/20:3(5Z,8Z,11Z)); TG(18:1(9Z)/22:0/22:1(13Z)); TG(18:1(9Z)/22:0/24:1(15Z)); TG(18:1(9Z)/22:0/18:2(9Z,12Z)); TG(18:1(9Z)/22:0/18:3(6Z,9Z,12Z)); TG(18:1(9Z)/22:0/20:2n6); TG(18:1(9Z)/22:0/20:3n6); TG(18:1(9Z)/22:0/20:4(5Z,8Z,11Z,14Z)); TG(18:1(9Z)/22:0/22:2(13Z,16Z)); TG(18:1(9Z)/22:0/22:4(7Z,10Z,13Z,16Z)); TG(18:1(9Z)/22:0/22:5(4Z,7Z,10Z,13Z,16Z)); TG(18:1(9Z)/22:0/18:3(9Z,12Z,15Z)); TG(18:1(9Z)/22:0/18:4(6Z,9Z,12Z,15Z)); TG(18:1(9Z)/22:0/20:4(8Z,11Z,14Z,17Z)); TG(18:1(9Z)/22:0/20:5(5Z,8Z,11Z,14Z,17Z)); TG(18:1(9Z)/22:0/22:5(7Z,10Z,13Z,16Z,19Z)); TG(18:1(9Z)/22:0/22:6(4Z,7Z,10Z,13Z,16Z,19Z)); TG(18:1(9Z)/22:0/O-18:0); TG(18:1(9Z)/24:0/18:1(9Z)); TG(18:1(9Z)/24:0/20:1(11Z)); TG(18:1(9Z)/24:0/20:3(5Z,8Z,11Z)); TG(18:1(9Z)/24:0/22:1(13Z)); TG(18:1(9Z)/24:0/24:1(15Z)); TG(18:1(9Z)/24:0/18:2(9Z,12Z)); TG(18:1(9Z)/24:0/18:3(6Z,9Z,12Z)); TG(18:1(9Z)/24:0/20:2n6); TG(18:1(9Z)/24:0/20:3n6); TG(18:1(9Z)/24:0/20:4(5Z,8Z,11Z,14Z)); TG(18:1(9Z)/24:0/22:2(13Z,16Z)); TG(18:1(9Z)/24:0/22:4(7Z,10Z,13Z,16Z)); TG(18:1(9Z)/24:0/22:5(4Z,7Z,10Z,13Z,16Z)); TG(18:1(9Z)/24:0/18:3(9Z,12Z,15Z)); TG(18:1(9Z)/24:0/18:4(6Z,9Z,12Z,15Z)); TG(18:1(9Z)/24:0/20:4(8Z,11Z,14Z,17Z)); TG(18:1(9Z)/24:0/20:5(5Z,8Z,11Z,14Z,17Z)); TG(18:1(9Z)/24:0/22:5(7Z,10Z,13Z,16Z,19Z)); TG(18:1(9Z)/24:0/22:6(4Z,7Z,10Z,13Z,16Z,19Z)); TG(18:1(9Z)/24:0/O-18:0); TG(18:1(9Z)/14:1(9Z)/18:1(9Z)); TG(18:1(9Z)/14:1(9Z)/20:1(11Z)); TG(18:1(9Z)/14:1(9Z)/20:3(5Z,8Z,11Z)); TG(18:1(9Z)/14:1(9Z)/22:1(13Z)); TG(18:1(9Z)/14:1(9Z)/24:1(15Z)); TG(18:1(9Z)/14:1(9Z)/18:2(9Z,12Z)); TG(18:1(9Z)/14:1(9Z)/18:3(6Z,9Z,12Z)); TG(18:1(9Z)/14:1(9Z)/20:2n6); TG(18:1(9Z)/14:1(9Z)/20:3n6); TG(18:1(9Z)/14:1(9Z)/20:4(5Z,8Z,11Z,14Z)); TG(18:1(9Z)/14:1(9Z)/22:2(13Z,16Z)); TG(18:1(9Z)/14:1(9Z)/22:4(7Z,10Z,13Z,16Z)); TG(18:1(9Z)/14:1(9Z)/22:5(4Z,7Z,10Z,13Z,16Z)); TG(18:1(9Z)/14:1(9Z)/18:3(9Z,12Z,15Z)); TG(18:1(9Z)/14:1(9Z)/18:4(6Z,9Z,12Z,15Z)); TG(18:1(9Z)/14:1(9Z)/20:4(8Z,11Z,14Z,17Z)); TG(18:1(9Z)/14:1(9Z)/20:5(5Z,8Z,11Z,14Z,17Z)); TG(18:1(9Z)/14:1(9Z)/22:5(7Z,10Z,13Z,16Z,19Z)); TG(18:1(9Z)/14:1(9Z)/22:6(4Z,7Z,10Z,13Z,16Z,19Z)); TG(18:1(9Z)/14:1(9Z)/O-18:0); TG(18:1(9Z)/16:1(9Z)/18:1(9Z)); TG(18:1(9Z)/16:1(9Z)/20:1(11Z)); TG(18:1(9Z)/16:1(9Z)/20:3(5Z,8Z,11Z)); TG(18:1(9Z)/16:1(9Z)/22:1(13Z)); TG(18:1(9Z)/16:1(9Z)/24:1(15Z)); TG(18:1(9Z)/16:1(9Z)/18:2(9Z,12Z)); TG(18:1(9Z)/16:1(9Z)/18:3(6Z,9Z,12Z)); TG(18:1(9Z)/16:1(9Z)/20:2n6); TG(18:1(9Z)/16:1(9Z)/20:3n6); TG(18:1(9Z)/16:1(9Z)/20:4(5Z,8Z,11Z,14Z)); TG(18:1(9Z)/16:1(9Z)/22:2(13Z,16Z)); TG(18:1(9Z)/16:1(9Z)/22:4(7Z,10Z,13Z,16Z)); TG(18:1(9Z)/16:1(9Z)/22:5(4Z,7Z,10Z,13Z,16Z)); TG(18:1(9Z)/16:1(9Z)/18:3(9Z,12Z,15Z)); TG(18:1(9Z)/16:1(9Z)/18:4(6Z,9Z,12Z,15Z)); TG(18:1(9Z)/16:1(9Z)/20:4(8Z,11Z,14Z,17Z)); TG(18:1(9Z)/16:1(9Z)/20:5(5Z,8Z,11Z,14Z,17Z)); TG(18:1(9Z)/16:1(9Z)/22:5(7Z,10Z,13Z,16Z,19Z)); TG(18:1(9Z)/16:1(9Z)/22:6(4Z,7Z,10Z,13Z,16Z,19Z)); TG(18:1(9Z)/16:1(9Z)/O-18:0); TG(18:1(9Z)/18:1(11Z)/20:1(11Z)); TG(18:1(9Z)/18:1(11Z)/20:3(5Z,8Z,11Z)); TG(18:1(9Z)/18:1(11Z)/22:1(13Z)); TG(18:1(9Z)/18:1(11Z)/24:1(15Z)); TG(18:1(9Z)/18:1(11Z)/18:3(6Z,9Z,12Z)); TG(18:1(9Z)/18:1(11Z)/20:2n6); TG(18:1(9Z)/18:1(11Z)/20:3n6); TG(18:1(9Z)/18:1(11Z)/20:4(5Z,8Z,11Z,14Z)); TG(18:1(9Z)/18:1(11Z)/22:2(13Z,16Z)); TG(18:1(9Z)/18:1(11Z)/22:4(7Z,10Z,13Z,16Z)); TG(18:1(9Z)/18:1(11Z)/22:5(4Z,7Z,10Z,13Z,16Z)); TG(18:1(9Z)/18:1(11Z)/18:3(9Z,12Z,15Z)); TG(18:1(9Z)/18:1(11Z)/18:4(6Z,9Z,12Z,15Z)); TG(18:1(9Z)/18:1(11Z)/20:4(8Z,11Z,14Z,17Z)); TG(18:1(9Z)/18:1(11Z)/20:5(5Z,8Z,11Z,14Z,17Z)); TG(18:1(9Z)/18:1(11Z)/22:5(7Z,10Z,13Z,16Z,19Z)); TG(18:1(9Z)/18:1(11Z)/22:6(4Z,7Z,10Z,13Z,16Z,19Z)); TG(18:1(9Z)/18:1(11Z)/O-18:0); TG(18:1(9Z)/18:1(9Z)/24:1(15Z)); TG(18:1(9Z)/18:1(9Z)/22:2(13Z,16Z)); TG(18:1(9Z)/18:1(9Z)/22:5(4Z,7Z,10Z,13Z,16Z)); TG(18:1(9Z)/18:1(9Z)/18:4(6Z,9Z,12Z,15Z)); TG(18:1(9Z)/18:1(9Z)/20:4(8Z,11Z,14Z,17Z)); TG(18:1(9Z)/18:1(9Z)/O-18:0); TG(18:1(9Z)/20:1(11Z)/18:1(9Z)); TG(18:1(9Z)/20:1(11Z)/20:3(5Z,8Z,11Z)); TG(18:1(9Z)/20:1(11Z)/22:1(13Z)); TG(18:1(9Z)/20:1(11Z)/24:1(15Z)); TG(18:1(9Z)/20:1(11Z)/18:2(9Z,12Z)); TG(18:1(9Z)/20:1(11Z)/18:3(6Z,9Z,12Z)); TG(18:1(9Z)/20:1(11Z)/20:2n6); TG(18:1(9Z)/20:1(11Z)/20:3n6); TG(18:1(9Z)/20:1(11Z)/22:2(13Z,16Z)); TG(18:1(9Z)/20:1(11Z)/22:4(7Z,10Z,13Z,16Z)); TG(18:1(9Z)/20:1(11Z)/22:5(4Z,7Z,10Z,13Z,16Z)); TG(18:1(9Z)/20:1(11Z)/18:3(9Z,12Z,15Z)); TG(18:1(9Z)/20:1(11Z)/18:4(6Z,9Z,12Z,15Z)); TG(18:1(9Z)/20:1(11Z)/20:4(8Z,11Z,14Z,17Z)); TG(18:1(9Z)/20:1(11Z)/20:5(5Z,8Z,11Z,14Z,17Z)); TG(18:1(9Z)/20:1(11Z)/22:5(7Z,10Z,13Z,16Z,19Z)); TG(18:1(9Z)/20:1(11Z)/22:6(4Z,7Z,10Z,13Z,16Z,19Z)); TG(18:1(9Z)/20:1(11Z)/O-18:0); TG(18:1(9Z)/20:3(5Z,8Z,11Z)/18:1(9Z)); TG(18:1(9Z)/20:3(5Z,8Z,11Z)/20:1(11Z)); TG(18:1(9Z)/20:3(5Z,8Z,11Z)/20:3(5Z,8Z,11Z)); TG(18:1(9Z)/20:3(5Z,8Z,11Z)/22:1(13Z)); TG(18:1(9Z)/20:3(5Z,8Z,11Z)/24:1(15Z)); TG(18:1(9Z)/20:3(5Z,8Z,11Z)/18:2(9Z,12Z)); TG(18:1(9Z)/20:3(5Z,8Z,11Z)/18:3(6Z,9Z,12Z)); TG(18:1(9Z)/20:3(5Z,8Z,11Z)/20:2n6); TG(18:1(9Z)/20:3(5Z,8Z,11Z)/20:3n6); TG(18:1(9Z)/20:3(5Z,8Z,11Z)/20:4(5Z,8Z,11Z,14Z)); TG(18:1(9Z)/20:3(5Z,8Z,11Z)/22:2(13Z,16Z)); TG(18:1(9Z)/20:3(5Z,8Z,11Z)/22:4(7Z,10Z,13Z,16Z)); TG(18:1(9Z)/20:3(5Z,8Z,11Z)/22:5(4Z,7Z,10Z,13Z,16Z)); TG(18:1(9Z)/20:3(5Z,8Z,11Z)/18:3(9Z,12Z,15Z)); TG(18:1(9Z)/20:3(5Z,8Z,11Z)/18:4(6Z,9Z,12Z,15Z)); TG(18:1(9Z)/20:3(5Z,8Z,11Z)/20:4(8Z,11Z,14Z,17Z)); TG(18:1(9Z)/20:3(5Z,8Z,11Z)/20:5(5Z,8Z,11Z,14Z,17Z)); TG(18:1(9Z)/20:3(5Z,8Z,11Z)/22:5(7Z,10Z,13Z,16Z,19Z)); TG(18:1(9Z)/20:3(5Z,8Z,11Z)/22:6(4Z,7Z,10Z,13Z,16Z,19Z)); TG(18:1(9Z)/20:3(5Z,8Z,11Z)/O-18:0); TG(18:1(9Z)/22:1(13Z)/18:1(9Z)); TG(18:1(9Z)/22:1(13Z)/20:1(11Z)); TG(18:1(9Z)/22:1(13Z)/20:3(5Z,8Z,11Z)); TG(18:1(9Z)/22:1(13Z)/22:1(13Z)); TG(18:1(9Z)/22:1(13Z)/24:1(15Z)); TG(18:1(9Z)/22:1(13Z)/18:2(9Z,12Z)); TG(18:1(9Z)/22:1(13Z)/18:3(6Z,9Z,12Z)); TG(18:1(9Z)/22:1(13Z)/20:2n6); TG(18:1(9Z)/22:1(13Z)/20:3n6); TG(18:1(9Z)/22:1(13Z)/20:4(5Z,8Z,11Z,14Z)); TG(18:1(9Z)/22:1(13Z)/22:2(13Z,16Z)); TG(18:1(9Z)/22:1(13Z)/22:4(7Z,10Z,13Z,16Z)); TG(18:1(9Z)/22:1(13Z)/22:5(4Z,7Z,10Z,13Z,16Z)); TG(18:1(9Z)/22:1(13Z)/18:3(9Z,12Z,15Z)); TG(18:1(9Z)/22:1(13Z)/18:4(6Z,9Z,12Z,15Z)); TG(18:1(9Z)/22:1(13Z)/20:4(8Z,11Z,14Z,17Z)); TG(18:1(9Z)/22:1(13Z)/20:5(5Z,8Z,11Z,14Z,17Z)); TG(18:1(9Z)/22:1(13Z)/22:5(7Z,10Z,13Z,16Z,19Z)); TG(18:1(9Z)/22:1(13Z)/22:6(4Z,7Z,10Z,13Z,16Z,19Z)); TG(18:1(9Z)/22:1(13Z)/O-18:0); TG(18:1(9Z)/24:1(15Z)/18:1(9Z)); TG(18:1(9Z)/24:1(15Z)/20:1(11Z)); TG(18:1(9Z)/24:1(15Z)/20:3(5Z,8Z,11Z)); TG(18:1(9Z)/24:1(15Z)/22:1(13Z)); TG(18:1(9Z)/24:1(15Z)/24:1(15Z)); TG(18:1(9Z)/24:1(15Z)/18:2(9Z,12Z)); TG(18:1(9Z)/24:1(15Z)/18:3(6Z,9Z,12Z)); TG(18:1(9Z)/24:1(15Z)/20:2n6); TG(18:1(9Z)/24:1(15Z)/20:3n6); TG(18:1(9Z)/24:1(15Z)/20:4(5Z,8Z,11Z,14Z)); TG(18:1(9Z)/24:1(15Z)/22:2(13Z,16Z)); TG(18:1(9Z)/24:1(15Z)/22:4(7Z,10Z,13Z,16Z)); TG(18:1(9Z)/24:1(15Z)/22:5(4Z,7Z,10Z,13Z,16Z)); TG(18:1(9Z)/24:1(15Z)/18:3(9Z,12Z,15Z)); TG(18:1(9Z)/24:1(15Z)/18:4(6Z,9Z,12Z,15Z)); TG(18:1(9Z)/24:1(15Z)/20:4(8Z,11Z,14Z,17Z)); TG(18:1(9Z)/24:1(15Z)/20:5(5Z,8Z,11Z,14Z,17Z)); TG(18:1(9Z)/24:1(15Z)/22:5(7Z,10Z,13Z,16Z,19Z)); TG(18:1(9Z)/24:1(15Z)/22:6(4Z,7Z,10Z,13Z,16Z,19Z)); TG(18:1(9Z)/24:1(15Z)/O-18:0); TG(18:1(9Z)/18:2(9Z,12Z)/18:1(9Z)); TG(18:1(9Z)/18:2(9Z,12Z)/20:3(5Z,8Z,11Z)); TG(18:1(9Z)/18:2(9Z,12Z)/22:1(13Z)); TG(18:1(9Z)/18:2(9Z,12Z)/24:1(15Z)); TG(18:1(9Z)/18:2(9Z,12Z)/18:3(6Z,9Z,12Z)); TG(18:1(9Z)/18:2(9Z,12Z)/20:2n6); TG(18:1(9Z)/18:2(9Z,12Z)/20:3n6); TG(18:1(9Z)/18:2(9Z,12Z)/22:2(13Z,16Z)); TG(18:1(9Z)/18:2(9Z,12Z)/22:4(7Z,10Z,13Z,16Z)); TG(18:1(9Z)/18:2(9Z,12Z)/22:5(4Z,7Z,10Z,13Z,16Z)); TG(18:1(9Z)/18:2(9Z,12Z)/18:3(9Z,12Z,15Z)); TG(18:1(9Z)/18:2(9Z,12Z)/18:4(6Z,9Z,12Z,15Z)); TG(18:1(9Z)/18:2(9Z,12Z)/20:4(8Z,11Z,14Z,17Z)); TG(18:1(9Z)/18:2(9Z,12Z)/20:5(5Z,8Z,11Z,14Z,17Z)); TG(18:1(9Z)/18:2(9Z,12Z)/22:5(7Z,10Z,13Z,16Z,19Z)); TG(18:1(9Z)/18:2(9Z,12Z)/22:6(4Z,7Z,10Z,13Z,16Z,19Z)); TG(18:1(9Z)/18:2(9Z,12Z)/O-18:0); TG(18:1(9Z)/18:3(6Z,9Z,12Z)/18:1(9Z)); TG(18:1(9Z)/18:3(6Z,9Z,12Z)/20:1(11Z)); TG(18:1(9Z)/18:3(6Z,9Z,12Z)/20:3(5Z,8Z,11Z)); TG(18:1(9Z)/18:3(6Z,9Z,12Z)/22:1(13Z)); TG(18:1(9Z)/18:3(6Z,9Z,12Z)/24:1(15Z)); TG(18:1(9Z)/18:3(6Z,9Z,12Z)/18:2(9Z,12Z)); TG(18:1(9Z)/18:3(6Z,9Z,12Z)/18:3(6Z,9Z,12Z)); TG(18:1(9Z)/18:3(6Z,9Z,12Z)/20:2n6); TG(18:1(9Z)/18:3(6Z,9Z,12Z)/20:3n6); TG(18:1(9Z)/18:3(6Z,9Z,12Z)/20:4(5Z,8Z,11Z,14Z)); TG(18:1(9Z)/18:3(6Z,9Z,12Z)/22:2(13Z,16Z)); TG(18:1(9Z)/18:3(6Z,9Z,12Z)/22:4(7Z,10Z,13Z,16Z)); TG(18:1(9Z)/18:3(6Z,9Z,12Z)/22:5(4Z,7Z,10Z,13Z,16Z)); TG(18:1(9Z)/18:3(6Z,9Z,12Z)/18:3(9Z,12Z,15Z)); TG(18:1(9Z)/18:3(6Z,9Z,12Z)/18:4(6Z,9Z,12Z,15Z)); TG(18:1(9Z)/18:3(6Z,9Z,12Z)/20:4(8Z,11Z,14Z,17Z)); TG(18:1(9Z)/18:3(6Z,9Z,12Z)/20:5(5Z,8Z,11Z,14Z,17Z)); TG(18:1(9Z)/18:3(6Z,9Z,12Z)/22:5(7Z,10Z,13Z,16Z,19Z)); TG(18:1(9Z)/18:3(6Z,9Z,12Z)/22:6(4Z,7Z,10Z,13Z,16Z,19Z)); TG(18:1(9Z)/18:3(6Z,9Z,12Z)/O-18:0); TG(18:1(9Z)/20:2n6/18:1(9Z)); TG(18:1(9Z)/20:2n6/20:1(11Z)); TG(18:1(9Z)/20:2n6/20:3(5Z,8Z,11Z)); TG(18:1(9Z)/20:2n6/22:1(13Z)); TG(18:1(9Z)/20:2n6/24:1(15Z)); TG(18:1(9Z)/20:2n6/18:2(9Z,12Z)); TG(18:1(9Z)/20:2n6/18:3(6Z,9Z,12Z)); TG(18:1(9Z)/20:2n6/20:2n6); TG(18:1(9Z)/20:2n6/20:3n6); TG(18:1(9Z)/20:2n6/20:4(5Z,8Z,11Z,14Z)); TG(18:1(9Z)/20:2n6/22:2(13Z,16Z)); TG(18:1(9Z)/20:2n6/22:4(7Z,10Z,13Z,16Z)); TG(18:1(9Z)/20:2n6/22:5(4Z,7Z,10Z,13Z,16Z)); TG(18:1(9Z)/20:2n6/18:3(9Z,12Z,15Z)); TG(18:1(9Z)/20:2n6/18:4(6Z,9Z,12Z,15Z)); TG(18:1(9Z)/20:2n6/20:4(8Z,11Z,14Z,17Z)); TG(18:1(9Z)/20:2n6/20:5(5Z,8Z,11Z,14Z,17Z)); TG(18:1(9Z)/20:2n6/22:5(7Z,10Z,13Z,16Z,19Z)); TG(18:1(9Z)/20:2n6/22:6(4Z,7Z,10Z,13Z,16Z,19Z)); TG(18:1(9Z)/20:2n6/O-18:0); TG(18:1(9Z)/20:3n6/18:1(9Z)); TG(18:1(9Z)/20:3n6/20:1(11Z)); TG(18:1(9Z)/20:3n6/20:3(5Z,8Z,11Z)); TG(18:1(9Z)/20:3n6/22:1(13Z)); TG(18:1(9Z)/20:3n6/24:1(15Z)); TG(18:1(9Z)/20:3n6/18:2(9Z,12Z)); TG(18:1(9Z)/20:3n6/18:3(6Z,9Z,12Z)); TG(18:1(9Z)/20:3n6/20:2n6); TG(18:1(9Z)/20:3n6/20:3n6); TG(18:1(9Z)/20:3n6/20:4(5Z,8Z,11Z,14Z)); TG(18:1(9Z)/20:3n6/22:2(13Z,16Z)); TG(18:1(9Z)/20:3n6/22:4(7Z,10Z,13Z,16Z)); TG(18:1(9Z)/20:3n6/22:5(4Z,7Z,10Z,13Z,16Z)); TG(18:1(9Z)/20:3n6/18:3(9Z,12Z,15Z)); TG(18:1(9Z)/20:3n6/18:4(6Z,9Z,12Z,15Z)); TG(18:1(9Z)/20:3n6/20:4(8Z,11Z,14Z,17Z)); TG(18:1(9Z)/20:3n6/20:5(5Z,8Z,11Z,14Z,17Z)); TG(18:1(9Z)/20:3n6/22:5(7Z,10Z,13Z,16Z,19Z)); TG(18:1(9Z)/20:3n6/22:6(4Z,7Z,10Z,13Z,16Z,19Z)); TG(18:1(9Z)/20:3n6/O-18:0); TG(18:1(9Z)/20:4(5Z,8Z,11Z,14Z)/18:1(9Z)); TG(18:1(9Z)/20:4(5Z,8Z,11Z,14Z)/20:1(11Z)); TG(18:1(9Z)/20:4(5Z,8Z,11Z,14Z)/20:3(5Z,8Z,11Z)); TG(18:1(9Z)/20:4(5Z,8Z,11Z,14Z)/22:1(13Z)); TG(18:1(9Z)/20:4(5Z,8Z,11Z,14Z)/24:1(15Z)); TG(18:1(9Z)/20:4(5Z,8Z,11Z,14Z)/18:2(9Z,12Z)); TG(18:1(9Z)/20:4(5Z,8Z,11Z,14Z)/18:3(6Z,9Z,12Z)); TG(18:1(9Z)/20:4(5Z,8Z,11Z,14Z)/20:2n6); TG(18:1(9Z)/20:4(5Z,8Z,11Z,14Z)/20:3n6); TG(18:1(9Z)/20:4(5Z,8Z,11Z,14Z)/22:2(13Z,16Z)); TG(18:1(9Z)/20:4(5Z,8Z,11Z,14Z)/22:4(7Z,10Z,13Z,16Z)); TG(18:1(9Z)/20:4(5Z,8Z,11Z,14Z)/22:5(4Z,7Z,10Z,13Z,16Z)); TG(18:1(9Z)/20:4(5Z,8Z,11Z,14Z)/18:3(9Z,12Z,15Z)); TG(18:1(9Z)/20:4(5Z,8Z,11Z,14Z)/18:4(6Z,9Z,12Z,15Z)); TG(18:1(9Z)/20:4(5Z,8Z,11Z,14Z)/20:4(8Z,11Z,14Z,17Z)); TG(18:1(9Z)/20:4(5Z,8Z,11Z,14Z)/20:5(5Z,8Z,11Z,14Z,17Z)); TG(18:1(9Z)/20:4(5Z,8Z,11Z,14Z)/22:5(7Z,10Z,13Z,16Z,19Z)); TG(18:1(9Z)/20:4(5Z,8Z,11Z,14Z)/22:6(4Z,7Z,10Z,13Z,16Z,19Z)); TG(18:1(9Z)/20:4(5Z,8Z,11Z,14Z)/O-18:0); TG(18:1(9Z)/22:2(13Z,16Z)/18:1(9Z)); TG(18:1(9Z)/22:2(13Z,16Z)/20:1(11Z)); TG(18:1(9Z)/22:2(13Z,16Z)/20:3(5Z,8Z,11Z)); TG(18:1(9Z)/22:2(13Z,16Z)/22:1(13Z)); TG(18:1(9Z)/22:2(13Z,16Z)/24:1(15Z)); TG(18:1(9Z)/22:2(13Z,16Z)/18:2(9Z,12Z)); TG(18:1(9Z)/22:2(13Z,16Z)/18:3(6Z,9Z,12Z)); TG(18:1(9Z)/22:2(13Z,16Z)/20:2n6); TG(18:1(9Z)/22:2(13Z,16Z)/20:3n6); TG(18:1(9Z)/22:2(13Z,16Z)/20:4(5Z,8Z,11Z,14Z)); TG(18:1(9Z)/22:2(13Z,16Z)/22:2(13Z,16Z)); TG(18:1(9Z)/22:2(13Z,16Z)/22:4(7Z,10Z,13Z,16Z)); TG(18:1(9Z)/22:2(13Z,16Z)/22:5(4Z,7Z,10Z,13Z,16Z)); TG(18:1(9Z)/22:2(13Z,16Z)/18:3(9Z,12Z,15Z)); TG(18:1(9Z)/22:2(13Z,16Z)/18:4(6Z,9Z,12Z,15Z)); TG(18:1(9Z)/22:2(13Z,16Z)/20:4(8Z,11Z,14Z,17Z)); TG(18:1(9Z)/22:2(13Z,16Z)/20:5(5Z,8Z,11Z,14Z,17Z)); TG(18:1(9Z)/22:2(13Z,16Z)/22:5(7Z,10Z,13Z,16Z,19Z)); TG(18:1(9Z)/22:2(13Z,16Z)/22:6(4Z,7Z,10Z,13Z,16Z,19Z)); TG(18:1(9Z)/22:2(13Z,16Z)/O-18:0); TG(18:1(9Z)/22:4(7Z,10Z,13Z,16Z)/18:1(9Z)); TG(18:1(9Z)/22:4(7Z,10Z,13Z,16Z)/20:1(11Z)); TG(18:1(9Z)/22:4(7Z,10Z,13Z,16Z)/20:3(5Z,8Z,11Z)); TG(18:1(9Z)/22:4(7Z,10Z,13Z,16Z)/22:1(13Z)); TG(18:1(9Z)/22:4(7Z,10Z,13Z,16Z)/24:1(15Z)); TG(18:1(9Z)/22:4(7Z,10Z,13Z,16Z)/18:2(9Z,12Z)); TG(18:1(9Z)/22:4(7Z,10Z,13Z,16Z)/18:3(6Z,9Z,12Z)); TG(18:1(9Z)/22:4(7Z,10Z,13Z,16Z)/20:2n6); TG(18:1(9Z)/22:4(7Z,10Z,13Z,16Z)/20:3n6); TG(18:1(9Z)/22:4(7Z,10Z,13Z,16Z)/20:4(5Z,8Z,11Z,14Z)); TG(18:1(9Z)/22:4(7Z,10Z,13Z,16Z)/22:2(13Z,16Z)); TG(18:1(9Z)/22:4(7Z,10Z,13Z,16Z)/22:4(7Z,10Z,13Z,16Z)); TG(18:1(9Z)/22:4(7Z,10Z,13Z,16Z)/22:5(4Z,7Z,10Z,13Z,16Z)); TG(18:1(9Z)/22:4(7Z,10Z,13Z,16Z)/18:3(9Z,12Z,15Z)); TG(18:1(9Z)/22:4(7Z,10Z,13Z,16Z)/18:4(6Z,9Z,12Z,15Z)); TG(18:1(9Z)/22:4(7Z,10Z,13Z,16Z)/20:4(8Z,11Z,14Z,17Z)); TG(18:1(9Z)/22:4(7Z,10Z,13Z,16Z)/20:5(5Z,8Z,11Z,14Z,17Z)); TG(18:1(9Z)/22:4(7Z,10Z,13Z,16Z)/22:5(7Z,10Z,13Z,16Z,19Z)); TG(18:1(9Z)/22:4(7Z,10Z,13Z,16Z)/22:6(4Z,7Z,10Z,13Z,16Z,19Z)); TG(18:1(9Z)/22:4(7Z,10Z,13Z,16Z)/O-18:0); TG(18:1(9Z)/22:5(4Z,7Z,10Z,13Z,16Z)/18:1(9Z)); TG(18:1(9Z)/22:5(4Z,7Z,10Z,13Z,16Z)/20:1(11Z)); TG(18:1(9Z)/22:5(4Z,7Z,10Z,13Z,16Z)/20:3(5Z,8Z,11Z)); TG(18:1(9Z)/22:5(4Z,7Z,10Z,13Z,16Z)/22:1(13Z)); TG(18:1(9Z)/22:5(4Z,7Z,10Z,13Z,16Z)/24:1(15Z)); TG(18:1(9Z)/22:5(4Z,7Z,10Z,13Z,16Z)/18:2(9Z,12Z)); TG(18:1(9Z)/22:5(4Z,7Z,10Z,13Z,16Z)/18:3(6Z,9Z,12Z)); TG(18:1(9Z)/22:5(4Z,7Z,10Z,13Z,16Z)/20:2n6); TG(18:1(9Z)/22:5(4Z,7Z,10Z,13Z,16Z)/20:3n6); TG(18:1(9Z)/22:5(4Z,7Z,10Z,13Z,16Z)/20:4(5Z,8Z,11Z,14Z)); TG(18:1(9Z)/22:5(4Z,7Z,10Z,13Z,16Z)/22:2(13Z,16Z)); TG(18:1(9Z)/22:5(4Z,7Z,10Z,13Z,16Z)/22:4(7Z,10Z,13Z,16Z)); TG(18:1(9Z)/22:5(4Z,7Z,10Z,13Z,16Z)/22:5(4Z,7Z,10Z,13Z,16Z)); TG(18:1(9Z)/22:5(4Z,7Z,10Z,13Z,16Z)/18:3(9Z,12Z,15Z)); TG(18:1(9Z)/22:5(4Z,7Z,10Z,13Z,16Z)/18:4(6Z,9Z,12Z,15Z)); TG(18:1(9Z)/22:5(4Z,7Z,10Z,13Z,16Z)/20:4(8Z,11Z,14Z,17Z)); TG(18:1(9Z)/22:5(4Z,7Z,10Z,13Z,16Z)/20:5(5Z,8Z,11Z,14Z,17Z)); TG(18:1(9Z)/22:5(4Z,7Z,10Z,13Z,16Z)/22:5(7Z,10Z,13Z,16Z,19Z)); TG(18:1(9Z)/22:5(4Z,7Z,10Z,13Z,16Z)/22:6(4Z,7Z,10Z,13Z,16Z,19Z)); TG(18:1(9Z)/22:5(4Z,7Z,10Z,13Z,16Z)/O-18:0); TG(18:1(9Z)/18:3(9Z,12Z,15Z)/18:1(9Z)); TG(18:1(9Z)/18:3(9Z,12Z,15Z)/20:1(11Z)); TG(18:1(9Z)/18:3(9Z,12Z,15Z)/20:3(5Z,8Z,11Z)); TG(18:1(9Z)/18:3(9Z,12Z,15Z)/22:1(13Z)); TG(18:1(9Z)/18:3(9Z,12Z,15Z)/24:1(15Z)); TG(18:1(9Z)/18:3(9Z,12Z,15Z)/18:2(9Z,12Z)); TG(18:1(9Z)/18:3(9Z,12Z,15Z)/18:3(6Z,9Z,12Z)); TG(18:1(9Z)/18:3(9Z,12Z,15Z)/20:2n6); TG(18:1(9Z)/18:3(9Z,12Z,15Z)/20:3n6); TG(18:1(9Z)/18:3(9Z,12Z,15Z)/20:4(5Z,8Z,11Z,14Z)); TG(18:1(9Z)/18:3(9Z,12Z,15Z)/22:2(13Z,16Z)); TG(18:1(9Z)/18:3(9Z,12Z,15Z)/22:4(7Z,10Z,13Z,16Z)); TG(18:1(9Z)/18:3(9Z,12Z,15Z)/22:5(4Z,7Z,10Z,13Z,16Z)); TG(18:1(9Z)/18:3(9Z,12Z,15Z)/18:3(9Z,12Z,15Z)); TG(18:1(9Z)/18:3(9Z,12Z,15Z)/18:4(6Z,9Z,12Z,15Z)); TG(18:1(9Z)/18:3(9Z,12Z,15Z)/20:4(8Z,11Z,14Z,17Z)); TG(18:1(9Z)/18:3(9Z,12Z,15Z)/20:5(5Z,8Z,11Z,14Z,17Z)); TG(18:1(9Z)/18:3(9Z,12Z,15Z)/22:5(7Z,10Z,13Z,16Z,19Z)); TG(18:1(9Z)/18:3(9Z,12Z,15Z)/22:6(4Z,7Z,10Z,13Z,16Z,19Z)); TG(18:1(9Z)/18:3(9Z,12Z,15Z)/O-18:0); TG(18:1(9Z)/18:4(6Z,9Z,12Z,15Z)/18:1(9Z)); TG(18:1(9Z)/18:4(6Z,9Z,12Z,15Z)/20:1(11Z)); TG(18:1(9Z)/18:4(6Z,9Z,12Z,15Z)/20:3(5Z,8Z,11Z)); TG(18:1(9Z)/18:4(6Z,9Z,12Z,15Z)/22:1(13Z)); TG(18:1(9Z)/18:4(6Z,9Z,12Z,15Z)/24:1(15Z)); TG(18:1(9Z)/18:4(6Z,9Z,12Z,15Z)/18:2(9Z,12Z)); TG(18:1(9Z)/18:4(6Z,9Z,12Z,15Z)/18:3(6Z,9Z,12Z)); TG(18:1(9Z)/18:4(6Z,9Z,12Z,15Z)/20:2n6); TG(18:1(9Z)/18:4(6Z,9Z,12Z,15Z)/20:3n6); TG(18:1(9Z)/18:4(6Z,9Z,12Z,15Z)/20:4(5Z,8Z,11Z,14Z)); TG(18:1(9Z)/18:4(6Z,9Z,12Z,15Z)/22:2(13Z,16Z)); TG(18:1(9Z)/18:4(6Z,9Z,12Z,15Z)/22:4(7Z,10Z,13Z,16Z)); TG(18:1(9Z)/18:4(6Z,9Z,12Z,15Z)/22:5(4Z,7Z,10Z,13Z,16Z)); TG(18:1(9Z)/18:4(6Z,9Z,12Z,15Z)/18:3(9Z,12Z,15Z)); TG(18:1(9Z)/18:4(6Z,9Z,12Z,15Z)/18:4(6Z,9Z,12Z,15Z)); TG(18:1(9Z)/18:4(6Z,9Z,12Z,15Z)/20:4(8Z,11Z,14Z,17Z)); TG(18:1(9Z)/18:4(6Z,9Z,12Z,15Z)/20:5(5Z,8Z,11Z,14Z,17Z)); TG(18:1(9Z)/18:4(6Z,9Z,12Z,15Z)/22:5(7Z,10Z,13Z,16Z,19Z)); TG(18:1(9Z)/18:4(6Z,9Z,12Z,15Z)/22:6(4Z,7Z,10Z,13Z,16Z,19Z)); TG(18:1(9Z)/18:4(6Z,9Z,12Z,15Z)/O-18:0); TG(18:1(9Z)/20:4(8Z,11Z,14Z,17Z)/18:1(9Z)); TG(18:1(9Z)/20:4(8Z,11Z,14Z,17Z)/20:1(11Z)); TG(18:1(9Z)/20:4(8Z,11Z,14Z,17Z)/20:3(5Z,8Z,11Z)); TG(18:1(9Z)/20:4(8Z,11Z,14Z,17Z)/22:1(13Z)); TG(18:1(9Z)/20:4(8Z,11Z,14Z,17Z)/24:1(15Z)); TG(18:1(9Z)/20:4(8Z,11Z,14Z,17Z)/18:2(9Z,12Z)); TG(18:1(9Z)/20:4(8Z,11Z,14Z,17Z)/18:3(6Z,9Z,12Z)); TG(18:1(9Z)/20:4(8Z,11Z,14Z,17Z)/20:2n6); TG(18:1(9Z)/20:4(8Z,11Z,14Z,17Z)/20:3n6); TG(18:1(9Z)/20:4(8Z,11Z,14Z,17Z)/20:4(5Z,8Z,11Z,14Z)); TG(18:1(9Z)/20:4(8Z,11Z,14Z,17Z)/22:2(13Z,16Z)); TG(18:1(9Z)/20:4(8Z,11Z,14Z,17Z)/22:4(7Z,10Z,13Z,16Z)); TG(18:1(9Z)/20:4(8Z,11Z,14Z,17Z)/22:5(4Z,7Z,10Z,13Z,16Z)); TG(18:1(9Z)/20:4(8Z,11Z,14Z,17Z)/18:3(9Z,12Z,15Z)); TG(18:1(9Z)/20:4(8Z,11Z,14Z,17Z)/18:4(6Z,9Z,12Z,15Z)); TG(18:1(9Z)/20:4(8Z,11Z,14Z,17Z)/20:4(8Z,11Z,14Z,17Z)); TG(18:1(9Z)/20:4(8Z,11Z,14Z,17Z)/20:5(5Z,8Z,11Z,14Z,17Z)); TG(18:1(9Z)/20:4(8Z,11Z,14Z,17Z)/22:5(7Z,10Z,13Z,16Z,19Z)); TG(18:1(9Z)/20:4(8Z,11Z,14Z,17Z)/22:6(4Z,7Z,10Z,13Z,16Z,19Z)); TG(18:1(9Z)/20:4(8Z,11Z,14Z,17Z)/O-18:0); TG(18:1(9Z)/20:5(5Z,8Z,11Z,14Z,17Z)/18:1(9Z)); TG(18:1(9Z)/20:5(5Z,8Z,11Z,14Z,17Z)/20:1(11Z)); TG(18:1(9Z)/20:5(5Z,8Z,11Z,14Z,17Z)/20:3(5Z,8Z,11Z)); TG(18:1(9Z)/20:5(5Z,8Z,11Z,14Z,17Z)/22:1(13Z)); TG(18:1(9Z)/20:5(5Z,8Z,11Z,14Z,17Z)/24:1(15Z)); TG(18:1(9Z)/20:5(5Z,8Z,11Z,14Z,17Z)/18:2(9Z,12Z)); TG(18:1(9Z)/20:5(5Z,8Z,11Z,14Z,17Z)/18:3(6Z,9Z,12Z)); TG(18:1(9Z)/20:5(5Z,8Z,11Z,14Z,17Z)/20:2n6); TG(18:1(9Z)/20:5(5Z,8Z,11Z,14Z,17Z)/20:3n6); TG(18:1(9Z)/20:5(5Z,8Z,11Z,14Z,17Z)/20:4(5Z,8Z,11Z,14Z)); TG(18:1(9Z)/20:5(5Z,8Z,11Z,14Z,17Z)/22:2(13Z,16Z)); TG(18:1(9Z)/20:5(5Z,8Z,11Z,14Z,17Z)/22:4(7Z,10Z,13Z,16Z)); TG(18:1(9Z)/20:5(5Z,8Z,11Z,14Z,17Z)/22:5(4Z,7Z,10Z,13Z,16Z)); TG(18:1(9Z)/20:5(5Z,8Z,11Z,14Z,17Z)/18:3(9Z,12Z,15Z)); TG(18:1(9Z)/20:5(5Z,8Z,11Z,14Z,17Z)/18:4(6Z,9Z,12Z,15Z)); TG(18:1(9Z)/20:5(5Z,8Z,11Z,14Z,17Z)/20:4(8Z,11Z,14Z,17Z)); TG(18:1(9Z)/20:5(5Z,8Z,11Z,14Z,17Z)/20:5(5Z,8Z,11Z,14Z,17Z)); TG(18:1(9Z)/20:5(5Z,8Z,11Z,14Z,17Z)/22:5(7Z,10Z,13Z,16Z,19Z)); TG(18:1(9Z)/20:5(5Z,8Z,11Z,14Z,17Z)/22:6(4Z,7Z,10Z,13Z,16Z,19Z)); TG(18:1(9Z)/20:5(5Z,8Z,11Z,14Z,17Z)/O-18:0); TG(18:1(9Z)/22:5(7Z,10Z,13Z,16Z,19Z)/18:1(9Z)); TG(18:1(9Z)/22:5(7Z,10Z,13Z,16Z,19Z)/20:1(11Z)); TG(18:1(9Z)/22:5(7Z,10Z,13Z,16Z,19Z)/20:3(5Z,8Z,11Z)); TG(18:1(9Z)/22:5(7Z,10Z,13Z,16Z,19Z)/22:1(13Z)); TG(18:1(9Z)/22:5(7Z,10Z,13Z,16Z,19Z)/24:1(15Z)); TG(18:1(9Z)/22:5(7Z,10Z,13Z,16Z,19Z)/18:2(9Z,12Z)); TG(18:1(9Z)/22:5(7Z,10Z,13Z,16Z,19Z)/18:3(6Z,9Z,12Z)); TG(18:1(9Z)/22:5(7Z,10Z,13Z,16Z,19Z)/20:2n6); TG(18:1(9Z)/22:5(7Z,10Z,13Z,16Z,19Z)/20:3n6); TG(18:1(9Z)/22:5(7Z,10Z,13Z,16Z,19Z)/20:4(5Z,8Z,11Z,14Z)); TG(18:1(9Z)/22:5(7Z,10Z,13Z,16Z,19Z)/22:2(13Z,16Z)); TG(18:1(9Z)/22:5(7Z,10Z,13Z,16Z,19Z)/22:4(7Z,10Z,13Z,16Z)); TG(18:1(9Z)/22:5(7Z,10Z,13Z,16Z,19Z)/22:5(4Z,7Z,10Z,13Z,16Z)); TG(18:1(9Z)/22:5(7Z,10Z,13Z,16Z,19Z)/18:3(9Z,12Z,15Z)); TG(18:1(9Z)/22:5(7Z,10Z,13Z,16Z,19Z)/18:4(6Z,9Z,12Z,15Z)); TG(18:1(9Z)/22:5(7Z,10Z,13Z,16Z,19Z)/20:4(8Z,11Z,14Z,17Z)); TG(18:1(9Z)/22:5(7Z,10Z,13Z,16Z,19Z)/20:5(5Z,8Z,11Z,14Z,17Z)); TG(18:1(9Z)/22:5(7Z,10Z,13Z,16Z,19Z)/22:5(7Z,10Z,13Z,16Z,19Z)); TG(18:1(9Z)/22:5(7Z,10Z,13Z,16Z,19Z)/22:6(4Z,7Z,10Z,13Z,16Z,19Z)); TG(18:1(9Z)/22:5(7Z,10Z,13Z,16Z,19Z)/O-18:0); TG(18:1(9Z)/22:6(4Z,7Z,10Z,13Z,16Z,19Z)/18:1(9Z)); TG(18:1(9Z)/22:6(4Z,7Z,10Z,13Z,16Z,19Z)/20:1(11Z)); TG(18:1(9Z)/22:6(4Z,7Z,10Z,13Z,16Z,19Z)/20:3(5Z,8Z,11Z)); TG(18:1(9Z)/22:6(4Z,7Z,10Z,13Z,16Z,19Z)/22:1(13Z)); TG(18:1(9Z)/22:6(4Z,7Z,10Z,13Z,16Z,19Z)/24:1(15Z)); TG(18:1(9Z)/22:6(4Z,7Z,10Z,13Z,16Z,19Z)/18:2(9Z,12Z)); TG(18:1(9Z)/22:6(4Z,7Z,10Z,13Z,16Z,19Z)/18:3(6Z,9Z,12Z)); TG(18:1(9Z)/22:6(4Z,7Z,10Z,13Z,16Z,19Z)/20:2n6); TG(18:1(9Z)/22:6(4Z,7Z,10Z,13Z,16Z,19Z)/20:3n6); TG(18:1(9Z)/22:6(4Z,7Z,10Z,13Z,16Z,19Z)/20:4(5Z,8Z,11Z,14Z)); TG(18:1(9Z)/22:6(4Z,7Z,10Z,13Z,16Z,19Z)/22:2(13Z,16Z)); TG(18:1(9Z)/22:6(4Z,7Z,10Z,13Z,16Z,19Z)/22:4(7Z,10Z,13Z,16Z)); TG(18:1(9Z)/22:6(4Z,7Z,10Z,13Z,16Z,19Z)/22:5(4Z,7Z,10Z,13Z,16Z)); TG(18:1(9Z)/22:6(4Z,7Z,10Z,13Z,16Z,19Z)/18:3(9Z,12Z,15Z)); TG(18:1(9Z)/22:6(4Z,7Z,10Z,13Z,16Z,19Z)/18:4(6Z,9Z,12Z,15Z)); TG(18:1(9Z)/22:6(4Z,7Z,10Z,13Z,16Z,19Z)/20:4(8Z,11Z,14Z,17Z)); TG(18:1(9Z)/22:6(4Z,7Z,10Z,13Z,16Z,19Z)/20:5(5Z,8Z,11Z,14Z,17Z)); TG(18:1(9Z)/22:6(4Z,7Z,10Z,13Z,16Z,19Z)/22:5(7Z,10Z,13Z,16Z,19Z)); TG(18:1(9Z)/22:6(4Z,7Z,10Z,13Z,16Z,19Z)/22:6(4Z,7Z,10Z,13Z,16Z,19Z)); TG(18:1(9Z)/22:6(4Z,7Z,10Z,13Z,16Z,19Z)/O-18:0); TG(18:1(9Z)/O-18:0/18:1(9Z)); TG(18:1(9Z)/O-18:0/20:1(11Z)); TG(18:1(9Z)/O-18:0/20:3(5Z,8Z,11Z)); TG(18:1(9Z)/O-18:0/22:1(13Z)); TG(18:1(9Z)/O-18:0/24:1(15Z)); TG(18:1(9Z)/O-18:0/18:2(9Z,12Z)); TG(18:1(9Z)/O-18:0/18:3(6Z,9Z,12Z)); TG(18:1(9Z)/O-18:0/20:2n6); TG(18:1(9Z)/O-18:0/20:3n6); TG(18:1(9Z)/O-18:0/20:4(5Z,8Z,11Z,14Z)); TG(18:1(9Z)/O-18:0/22:2(13Z,16Z)); TG(18:1(9Z)/O-18:0/22:4(7Z,10Z,13Z,16Z)); TG(18:1(9Z)/O-18:0/22:5(4Z,7Z,10Z,13Z,16Z)); TG(18:1(9Z)/O-18:0/18:3(9Z,12Z,15Z)); TG(18:1(9Z)/O-18:0/18:4(6Z,9Z,12Z,15Z)); TG(18:1(9Z)/O-18:0/20:4(8Z,11Z,14Z,17Z)); TG(18:1(9Z)/O-18:0/20:5(5Z,8Z,11Z,14Z,17Z)); TG(18:1(9Z)/O-18:0/22:5(7Z,10Z,13Z,16Z,19Z)); TG(18:1(9Z)/O-18:0/22:6(4Z,7Z,10Z,13Z,16Z,19Z)); TG(20:1(11Z)/14:0/20:1(11Z)); TG(20:1(11Z)/14:0/20:3(5Z,8Z,11Z)); TG(20:1(11Z)/14:0/22:1(13Z))